Generic genome-scale metabolic model of Homo sapiens (QuantitativeBiology/ai-hackathon-humangem): Beta oxidation of di-unsaturated fatty acids (n-6) (peroxisomal)
Organism: Homo sapiens
18 reactions and 10 genes.

1. long-chain-acyl-CoA dehydrogenase (linoleoyl-CoA), EC 1.3.8.8, 1.3.3.6
   FAD + linoleoyl-CoA <=> FADH2 + trans,cis,cis-2,9,12-octadecatrienoyl-CoA  (peroxisome)
   Genes: ACOX3 or ACOX1
   Evidence: PMID 10407780, 11356167, 8973539

2. enoyl-CoA hydratase (trans,cis,cis-2,9,12-octadecatrienoyl-CoA), EC 4.2.1.17
   H2O + trans,cis,cis-2,9,12-octadecatrienoyl-CoA => (3S)-3-hydroxylinoleoyl-CoA  (peroxisome)
   Genes: HADHA and EHHADH and ECI1 and ECI2
   Evidence: PMID 9920399, 10407780, 7923814, 9568246

3. 3-hydroxyacyl-CoA dehydrogenase ((3S)-3-hydroxylinoleoyl-CoA), EC 1.1.1.35, 1.1.1.211
   (3S)-3-hydroxylinoleoyl-CoA + NAD+ => 3-oxolinoleoyl-CoA + H+ + NADH  (peroxisome)
   Genes: ACAA1 and EHHADH and HSD17B4
   Evidence: PMID 7846063

4. acetyl-CoA C-acyltransferase (3-oxolinoleoyl-CoA), EC 2.3.1.16
   3-oxolinoleoyl-CoA + CoA => acetyl-CoA + cis,cis-palmito-7,10-dienoyl-CoA  (peroxisome)
   Genes: ACAA1 and MYO5B
   Evidence: PMID 10407780, 9920399, 7923814, 9568246

5. long-chain-acyl-CoA dehydrogenase (cis,cis-palmito-7,10-dienoyl-CoA), EC 1.3.8.8, 1.3.3.6
   cis,cis-palmito-7,10-dienoyl-CoA + FAD <=> FADH2 + trans,cis,cis-2,7,10-hexadecatrienoyl-CoA  (peroxisome)
   Genes: ACOX3 or ACOX1
   Evidence: PMID 10407780, 11356167, 8973539

6. enoyl-CoA hydratase (trans,cis,cis-2,7,10-hexadecatrienoyl-CoA), EC 4.2.1.17
   H2O + trans,cis,cis-2,7,10-hexadecatrienoyl-CoA => (3S)-3-hydroxy-cis,cis-palmito-7,10-dienoyl-CoA  (peroxisome)
   Genes: HADHA and EHHADH and ECI1 and ECI2
   Evidence: PMID 9920399, 9568246, 7923814, 10407780, 7775433, 10407780

7. 3-hydroxyacyl-CoA dehydrogenase, EC 1.1.1.35, 1.1.1.211
   (3S)-3-hydroxy-cis,cis-palmito-7,10-dienoyl-CoA + NAD+ => 3-oxo-cis,cis-7,10-hexadecadienoyl-CoA + H+ + NADH  (peroxisome)
   Genes: ACAA1 and EHHADH and HSD17B4
   Evidence: PMID 10407780, 7775433

8. acetyl-CoA C-acyltransferase (3-oxo-cis,cis-7,10-hexadecadienoyl-CoA), EC 2.3.1.16
   3-oxo-cis,cis-7,10-hexadecadienoyl-CoA + CoA => acetyl-CoA + (5Z,8Z)-tetradecadienoyl-CoA  (peroxisome)
   Genes: ACAA1 and MYO5B
   Evidence: PMID 10407780, 9568246, 7923814, 9920399, 7775433, 10407780

9. long-chain-acyl-CoA dehydrogenase (cis,cis-myristo-5,8-dienoyl-CoA), EC 1.3.8.8, 1.3.3.6
   (5Z,8Z)-tetradecadienoyl-CoA + FAD <=> FADH2 + trans-2-cis,cis-5,8-tetradecatrienoyl-CoA  (peroxisome)
   Genes: ACOX3 or ACOX1
   Evidence: PMID 10407780, 11356167, 8973539

10. enoyl-CoA hydratase (trans-2-cis,cis-5,8-tetradecatrienoyl-CoA), EC 4.2.1.17
   H2O + trans-2-cis,cis-5,8-tetradecatrienoyl-CoA => 3(S)-hydroxy-(5Z,8Z)-tetradecadienoyl-CoA  (peroxisome)
   Genes: HADHA and EHHADH and ECI1 and ECI2
   Evidence: PMID 9920399, 10407780, 7923814, 9568246

11. 3-hydroxyacyl-CoA dehydrogenase (3(S)-hydroxy-(5Z,8Z)-tetradecadienoyl-CoA), EC 1.1.1.35, 1.1.1.211
   3(S)-hydroxy-(5Z,8Z)-tetradecadienoyl-CoA + NAD+ => 3-oxo-cis,cis-5,8-tetradecadienoyl-CoA + H+ + NADH  (peroxisome)
   Genes: ACAA1 and EHHADH and HSD17B4
   Evidence: PMID 11451959

12. acetyl-CoA C-acyltransferase (3-oxo-cis,cis-5,8-tetradecadienoyl-CoA), EC 2.3.1.16
   3-oxo-cis,cis-5,8-tetradecadienoyl-CoA + CoA => acetyl-CoA + cis,cis-3,6-dodecadienoyl-CoA  (peroxisome)
   Genes: ACAA1 or SCP2
   Evidence: PMID 10407780, 9920399, 7923814, 9568246

13. cis,cis-3,6-Dodecadienoyl-CoA delta3-cis-delta2-trans-isomerase, EC 5.3.3.8
   cis,cis-3,6-dodecadienoyl-CoA => trans,cis-lauro-2,6-dienoyl-CoA  (peroxisome)
   Genes: HADHA and EHHADH and ECI1 and ECI2
   Evidence: PMID 10407780

14. enoyl-CoA hydratase (trans,cis-lauro-2,6-dienoyl-CoA), EC 4.2.1.17
   H2O + trans,cis-lauro-2,6-dienoyl-CoA => (3S)-3-hydroxydodec-cis-6-enoyl-CoA  (peroxisome)
   Genes: HADHA and EHHADH and ECI1 and ECI2
   Evidence: PMID 9920399, 10407780, 7923814, 9568246

15. 3-hydroxyacyl-CoA dehydrogenase ((3S)-3-hydroxydodec-cis-6-enoyl-CoA), EC 1.1.1.35, 1.1.1.211
   (3S)-3-hydroxydodec-cis-6-enoyl-CoA + NAD+ => 3-oxolaur-6-cis-enoyl-CoA + H+ + NADH  (peroxisome)
   Genes: ACAA1 and EHHADH and HSD17B4

16. acetyl-CoA C-acyltransferase (3-oxolaur-6-cis-enoyl-CoA), EC 2.3.1.16
   3-oxolaur-6-cis-enoyl-CoA + CoA => 4-cis-decenoyl-CoA + acetyl-CoA  (peroxisome)
   Genes: ACAA1 and MYO5B
   Evidence: PMID 7923814, 9920399, 10407780, 9568246

17. acyl-CoA oxidase (4-cis-decenoyl-CoA), EC 1.3.3.6
   4-cis-decenoyl-CoA => 2 H+ + 2-trans-4-cis-decadienoyl-CoA  (peroxisome)
   Genes: ACOX3 or ACOX1
   Evidence: PMID 8973539, 10407780, 11356167

18. Delta(3)-Delta(2)-enoyl-CoA isomerase ((2E)-decenoyl-CoA), EC 5.3.3.8
   (2E)-decenoyl-CoA <=> trans-3-decenoyl-CoA  (peroxisome)
   Genes: HADHA and EHHADH and ECI1 and ECI2

Genes: ACOX3, ACOX1, HADHA, EHHADH, ECI1, ECI2, ACAA1, HSD17B4, MYO5B, SCP2